One subsystem of blankName (saracardoso/Metabolic_Models), a genome-scale metabolic model of Homo sapiens: 455 reactions and 65 genes (part 3 of 3).

reaction | equation | compartment | EC | gene rule | PMID
RE3173R | H+ + NADPH + trans,cis,cis,cis,cis-2,12,15,18,21-tetracosapentaenoyl-CoA -> 12,15,18,21-tetracosatetraenoyl-CoA + NADP+ | endoplasmic reticulum | - | ELOVL1 | 10970790 Closed in the default model.
RE3120R | (5Z,8Z,11Z,14Z,17Z)-eicosapentaenoyl-CoA + H+ + malonyl-CoA -> CO2 + CoA + 3-oxo-docosa-7,10,13,16,19-all-cis-pentaenoyl-CoA | endoplasmic reticulum | 1.2.1.48 | ELOVL5 or ELOVL1 or ELOVL6 or ELOVL2 | 10970790 Closed in the default model.
RE3121R | H+ + NADPH + 3-oxo-docosa-7,10,13,16,19-all-cis-pentaenoyl-CoA -> NADP+ + 3(S)-hydroxy-docosa-7,10,13,16,19-all-cis-pentaenoyl-CoA | endoplasmic reticulum | 6.2.1.24 | ELOVL1 | 10970790 Closed in the default model.
RE3122R | 3(S)-hydroxy-docosa-7,10,13,16,19-all-cis-pentaenoyl-CoA -> H2O + 2-trans-7,10,13,16,19-all-cis-docosahexaenoyl-CoA | endoplasmic reticulum | 1.2.1.48 | ELOVL1 | 10970790 Closed in the default model.
RE3119R | H+ + NADPH + 2-trans-7,10,13,16,19-all-cis-docosahexaenoyl-CoA -> (7Z,10Z,13Z,16Z,19Z)-docosapentaenoyl-CoA + NADP+ | endoplasmic reticulum | 1.14.11.18 | ELOVL1 | 10970790 Closed in the default model.
RE3147C | (4Z,7Z,10Z,13Z,16Z,19Z)-docosahexaenoyl-CoA + 3 H+ + NADPH <-> (7Z,10Z,13Z,16Z)-docosatetraenoyl-CoA + NADP+ | cytosol | - | - | 10970790
RE3148C | (7Z,10Z,13Z,16Z)-docosatetraenoyl-CoA + malonyl-CoA -> 3-oxo-tetracosa-9,12,15,18,21-all-cis-pentaenoyl-CoA + CO2 + CoA + H+ | cytosol | - | ELOVL5 or ELOVL4 or ELOVL6 or ELOVL2 | 10970790 Closed in the default model.
RE3147R | (4Z,7Z,10Z,13Z,16Z,19Z)-docosahexaenoyl-CoA + 3 H+ + NADPH -> (7Z,10Z,13Z,16Z)-docosatetraenoyl-CoA + NADP+ | endoplasmic reticulum | - | ELOVL1 | 10970790 Closed in the default model.
RE3161R | H+ + linoleoyl-CoA + malonyl-CoA -> CO2 + CoA + 3-oxoeicosa-cis,cis-11,14-dienoyl-CoA | endoplasmic reticulum | - | ELOVL5 or ELOVL1 or ELOVL6 or ELOVL2 | 10970790 Closed in the default model.
RE3162R | H+ + NADPH + 3-oxoeicosa-cis,cis-11,14-dienoyl-CoA -> NADP+ + (3S)-hydroxy-eicosa-cis,cis-11,14-dienoyl-CoA | endoplasmic reticulum | - | ELOVL1 | 10970790 Closed in the default model.
RE3163R | (3S)-hydroxy-eicosa-cis,cis-11,14-dienoyl-CoA -> H2O + trans,cis,cis-2,11,14-eicosatrienoyl-CoA | endoplasmic reticulum | - | ELOVL1 | 10970790 Closed in the default model.
RE3164R | H+ + NADPH + trans,cis,cis-2,11,14-eicosatrienoyl-CoA -> (11Z,14Z)-eicosadienoyl-CoA + NADP+ | endoplasmic reticulum | - | ELOVL1 | 10970790 Closed in the default model.
RE3165R | dihomo-gamma-linolenoyl-CoA + H+ + malonyl-CoA -> CO2 + CoA + 3-oxo-docosa-cis,cis,cis-10,13,16-trienoyl-CoA | endoplasmic reticulum | - | ELOVL5 or ELOVL1 or ELOVL6 or ELOVL2 | 10970790 Closed in the default model.
RE3166R | H+ + NADPH + 3-oxo-docosa-cis,cis,cis-10,13,16-trienoyl-CoA -> NADP+ + 3(S)-hydroxy-10,13,16-all-cis-docosatrienoyl-CoA | endoplasmic reticulum | 6.2.1.3 | ELOVL1 | 10970790 Closed in the default model.
RE3167R | 3(S)-hydroxy-10,13,16-all-cis-docosatrienoyl-CoA -> H2O + trans,cis,cis,cis-2,10,13,16-docosatetraenoyl-CoA | endoplasmic reticulum | 1.3.1.70 | ELOVL1 | 10970790 Closed in the default model.
RE3168R | H+ + NADPH + trans,cis,cis,cis-2,10,13,16-docosatetraenoyl-CoA -> 10,13,16-docosatrienoyl-CoA + NADP+ | endoplasmic reticulum | 2.3.1.16 | ELOVL1 | 10970790 Closed in the default model.
Transport of 2-Methylcrotonoyl Coenzyme A into Cytosol | tiglyl-CoA [mitochondria] <-> tiglyl-CoA [cytosol] | several | - | DBI | 20511713, 11859412, 16908521, 8001684
Transport of (R)-3-Hydroxybutanoyl Coenzyme A into Cytosol | (R)-3-hydroxybutanoyl-CoA [mitochondria] <-> (R)-3-hydroxybutanoyl-CoA [cytosol] | several | - | DBI | 20511713, 11859412, 16908521, 8001684
Transport of Decenoyl Carnitine into Extra Cellular Space | Decenoyl Carnitine [cytosol] -> Decenoyl Carnitine [extracellular] | several | - | - | 19720082 Closed in the default model.
Transport of Butyryl Carnitine into the Extra Cellular Space | O-butanoylcarnitine [cytosol] -> O-butanoylcarnitine [extracellular] | several | 1.1.1.62 | - | 19720082 Closed in the default model.
Transport of Octenoyl Carnitine into the Extra Cellular Space | Octenoyl Carnitine [cytosol] -> Octenoyl Carnitine [extracellular] | several | - | - | 12828998 Closed in the default model.
Transport of Octanoyl Carnitine into the Extra Cellular Space | L-octanoylcarnitine [cytosol] -> L-octanoylcarnitine [extracellular] | several | - | - | 19720082 Closed in the default model.
Transport of Decanoate (N-C10:0) into the E.R. by Diffusion | decanoic acid [cytosol] <-> decanoic acid [endoplasmic reticulum] | several | - | - | 20086080, 16829065, 19801636, 10446294
Fatty Acid Omega Oxidation (Mc10->W-Ohmc10), Endoplasmatic Reticulum | H+ + NADPH + O2 + decanoic acid -> H2O + NADP+ + W-Hydroxydecanoicacid | endoplasmic reticulum | - | CYP4F2 and CYP4F3 | -
Transport of W-Hydroxydecanoic Acid by Diffusion | W-Hydroxydecanoicacid [endoplasmic reticulum] <-> W-Hydroxydecanoicacid [cytosol] | several | - | - | 10331655, 11478366
Fatty Acid Omega Oxidation (W-Ohmc10->Dc10) | H2O + 2 NAD+ + W-Hydroxydecanoicacid -> 3 H+ + 2 NADH + Sebacicacid | cytosol | - | ALDH3A2 and ADH5 | -
Activation of Sebacic Acidd | ATP + CoA + Sebacicacid -> AMP + PPi + Sebacoyl Coenzyme A | cytosol | - | - | 16103133 Closed in the default model.
Transport of Sebacic Acid into Cytosol (Diffusion) | Sebacicacid [peroxisome] <-> Sebacicacid [cytosol] | several | - | - | 20086080, 16829065, 19801636, 10446294
Transport of Dodecenoyl Carnitine into Extra Cellular Space | Dodecenoyl Carnitine [cytosol] -> Dodecenoyl Carnitine [extracellular] | several | - | - | 20026021 Closed in the default model.
Transport of Decadienoyl Carnitine into the Extra Cellular Space | Decadienoyl Carnitine [cytosol] -> Decadienoyl Carnitine [extracellular] | several | - | - | 21215187 Closed in the default model.
Absorption Or Uptake of 13-Docosenoic Acid into Cells | ATP [cytosol] + cis-erucic acid [extracellular] + CoA [cytosol] -> AMP [cytosol] + PPi [cytosol] + 13-Docosenoyl Coenzyme A [cytosol] | several | - | SLC27A5 or SLC27A6 or SLC27A1 or SLC27A2 or SLC27A3 or SLC27A4 | 16868315, 17901542, 16357361, 17495600
Transport of Docosanoic Acid by Diffusion | behenic acid [cytosol] <-> behenic acid [endoplasmic reticulum] | several | - | - | 10331655, 11478365
Fatty Acid Omega Oxidation by Hydroxylases (C22->C22Dc), Endoplasmatic Reticulum | behenic acid + 2 H+ + 3 NADPH + 3 O2 -> 4 H2O + 3 NADP+ + Docosanedioicacid | endoplasmic reticulum | - | CYP4F2 and CYP4F3 | 15716582, 19783438 Closed in the default model.
Transport of Docosanedioic Acid by Diffusion | Docosanedioicacid [endoplasmic reticulum] -> Docosanedioicacid [cytosol] | several | - | - | 10331655, 11478366 Closed in the default model.
Excretion of Docosanedioic Acid | Docosanedioicacid [cytosol] <-> Docosanedioicacid [extracellular] | several | - | - | 15716582
Fatty Acid Omega Oxidation (C22->W-Ohc22), Endoplasmatic Reticulum | behenic acid + NADPH + O2 -> H2O + NADP+ + W-Hydroxydocosanoicacid | endoplasmic reticulum | - | CYP4F2 and CYP4F3 | 15716582, 19783438
Transport of W-Hydroxydocosanoic Acid by Diffusion | W-Hydroxydocosanoicacid [endoplasmic reticulum] <-> W-Hydroxydocosanoicacid [cytosol] | several | - | - | 10331655, 11478366
Fatty Acid Omega Oxidation (W-Ohc22->C22Dc) | H2O + 2 NAD+ + W-Hydroxydocosanoicacid -> 2 H+ + 2 NADH + Docosanedioicacid | cytosol | - | ALDH3A2 and ADH5 | 15716582
Fatty Acid Beta Oxidation (C10:1->C8:0), Peroxisomal | (2E)-decenoyl-CoA + CoA + H2O + NAD+ -> acetyl-CoA + H+ + NADH + octanoyl-CoA | peroxisome | - | ACAA1 and EHHADH and HSD17B4 | 20558530
Fatty Acid Beta Xoidation (C12:1->C10), Peroxisomal | (2E)-dodecenoyl-CoA + CoA + H2O + NAD+ -> acetyl-CoA + decanoyl-CoA + H+ + NADH | peroxisome | - | ACAA1 and EHHADH and HSD17B4 | 10709653, 11296696, 11330072, 16766224
Fatty Acid Alpha Oxidation (2-Hydroxyphytanoyl Coenzyme A) (NADP), Peroxisomal | 2-hydroxyphytanoyl-CoA + H2O + NADP+ -> formyl-CoA + 2 H+ + NADPH + pristanic acid | peroxisome | - | ALDH3A2 and HACL1 | 11356164, 8144536
Fatty Acid Alpha Oxidation (2-Hydroxyphytanoyl Coenzyme A) (NAD), Peroxisomal | 2-hydroxyphytanoyl-CoA + H2O + NAD+ -> formyl-CoA + 2 H+ + NADH + pristanic acid | peroxisome | - | ALDH3A2 and HACL1 | 11591435
Fatty Acid Omega Oxidation (C16->W-Ohc16), Endoplasmatic Reticulum | H+ + NADPH + O2 + palmitate -> H2O + NADP+ + 16-hydroxyhexadecanoic acid | endoplasmic reticulum | - | CYP4F2 and CYP4F3 | 4703570, 9827430, 15060085 Closed in the default model.
Transport of W-Hydroxypalmitic Acid by Diffusion | 16-hydroxyhexadecanoic acid [endoplasmic reticulum] -> 16-hydroxyhexadecanoic acid [cytosol] | several | - | - | 10331655, 11478366 Closed in the default model.
Fatty Acid Omega Oxidation (W-Ohc16->C16Dc) | 16-hydroxyhexadecanoic acid + H2O + 2 NAD+ -> 3 H+ + 2 NADH + Hexadecanediocacid | cytosol | - | ALDH3A2 and ADH5 | 15060085, 4062873
Transport of Hexadecanedioc Acid by Diffusion | Hexadecanediocacid [cytosol] -> Hexadecanediocacid [endoplasmic reticulum] | several | - | - | 10331655, 11478366 Closed in the default model.
Fatty Acid Activation (C16Dc), Endoplasmatic Reticulum | ATP + CoA + Hexadecanediocacid -> AMP + PPi + Hexadecanedioyl Coenzyme A | endoplasmic reticulum | - | ACSL5 | 15060085, 4062873 Closed in the default model.
Transport of Hexadecanedioyl Coa | Hexadecanedioyl Coenzyme A [endoplasmic reticulum] <-> Hexadecanedioyl Coenzyme A [cytosol] | several | - | DBI | 20511713, 11859412, 16908521, 8001684
Transport of Hexadecanedioyl Coa | Hexadecanedioyl Coenzyme A [endoplasmic reticulum] -> Hexadecanedioyl Coenzyme A [peroxisome] | several | - | DBI | 20511713, 11859412, 16908521, 8001684
Fatty Acid Beta Oxidation (C16Dc->C14Dc), Peroxisomal | CoA + H2O + NAD+ + O2 + Hexadecanedioyl Coenzyme A -> acetyl-CoA + H+ + H2O2 + NADH + Tetradecanedioyl Coenzyme A | peroxisome | - | ACAA1 and EHHADH and HSD17B4 and ACOX1 | 15060085, 9827430
Fatty Acid Beta Oxidation (C14Dc->C12Dc), Peroxisomal | CoA + H2O + NAD+ + O2 + Tetradecanedioyl Coenzyme A -> acetyl-CoA + H+ + H2O2 + NADH + Dodecanedioyl Coenzyme A | peroxisome | - | ACAA1 and EHHADH and HSD17B4 and ACOX1 | 15060085, 9827430, 12651823
Thioesterification of Dodecanedioyl Coenzyme A for Release into Cytosol | H2O + Dodecanedioyl Coenzyme A -> CoA + H+ + Dodecanedioic Acid | peroxisome | - | ACOT8 | 15007068, 18538142, 16141203
Transport of Dodecanedioic Acid by Diffusion | Dodecanedioic Acid [peroxisome] <-> Dodecanedioic Acid [cytosol] | several | - | - | 20086080, 16829065, 19801636, 10446294
Activation of Dodecanedioic Acid | ATP + CoA + Dodecanedioic Acid -> AMP + PPi + Dodecanedioyl Coenzyme A | cytosol | - | - | 16103133 Closed in the default model.
Fatty Acid Beta Oxidation (C12Dc->C10Dc), Peroxisomal | CoA + H2O + NAD+ + O2 + Dodecanedioyl Coenzyme A -> acetyl-CoA + H+ + H2O2 + NADH + Sebacoyl Coenzyme A | peroxisome | - | ACAA1 and EHHADH and HSD17B4 and ACOX1 | 15060085, 9827430, 20543534
Fatty Acid Beta Oxidation (C10Dc->C8Dc) | CoA + H2O + NAD+ + O2 + Sebacoyl Coenzyme A -> acetyl-CoA + H+ + H2O2 + NADH + Suberyl Coenzyme A | peroxisome | - | ACAA1 and EHHADH and HSD17B4 and ACOX1 | 15060085, 9827430
Fatty Acid Beta Oxidation (C8Dc->C6Dc), Peroxisomal | CoA + H2O + NAD+ + O2 + Suberyl Coenzyme A -> acetyl-CoA + H+ + H2O2 + NADH + Adipoyl Coenzyme A | peroxisome | - | ACAA1 and EHHADH and HSD17B4 and ACOX1 | 15060085, 9827430
Production of Adipoyl Carnitine | L-carnitine + Adipoyl Coenzyme A <-> CoA + Adipoyl Carnitine | peroxisome | - | CROT | 15060085, 18264800, 20560540
Thioesterification of Adipoyl Coenzyme A for Release into Cytosol | H2O + Adipoyl Coenzyme A -> CoA + H+ + Adipic Acid | peroxisome | - | ACOT8 | 15007068, 18538142, 16141203
Transport into Cytosol (Diffusion) | Adipic Acid [peroxisome] <-> Adipic Acid [cytosol] | several | - | - | 20086080, 16829065, 19801636, 10446294
Activation of Adipic Acid for Formation of Adipoyl Carnitine | ATP + CoA + Adipic Acid -> AMP + PPi + Adipoyl Coenzyme A | cytosol | - | - | 16103133 Closed in the default model.
Fatty Acid Beta Oxidation (C6Dc->C4Dc), Peroxisomal | CoA + H2O + NAD+ + O2 + Adipoyl Coenzyme A -> acetyl-CoA + H+ + H2O2 + NADH + succinyl-CoA | peroxisome | - | ACAA1 and EHHADH and HSD17B4 and ACOX1 | 15060085, 9827430
Production of Succinyl Carnitine | L-carnitine + succinyl-CoA <-> CoA + Succinyl Carnitine | peroxisome | - | CROT | 15060085, 18264800, 20560540
Thioesterification of Succinyl Coenzyme A for Release into Cytosol | H2O + succinyl-CoA -> CoA + H+ + succinate | peroxisome | - | ACOT8 or ACOT4 | 15007068, 18538142, 16141203 Closed in the default model.
Formation of 3-Hydroxy-Adipoyl Coa | H2O + O2 + Adipoyl Coenzyme A -> H2O2 + 3-Hydroxy-Adipoyl Coenzyme A | peroxisome | 1.3.3.6, 4.2.1.17 | (EHHADH and ACOX1) or (ECH1 and ACOX1) | 2739576
Formation of 3-Hydroxy-Adipate | H2O + 3-Hydroxy-Adipoyl Coenzyme A -> CoA + H+ + 3-Hydroxy-Adipate | peroxisome | - | - | 2739576
Thioesterification of Suberyl Coenzyme A for Release into Cytosol | H2O + Suberyl Coenzyme A -> CoA + H+ + Suberic Acid | peroxisome | - | ACOT8 | 15007068, 18538142, 16141203
Transport of Suberic Acid into Cytosol (Diffusion) | Suberic Acid [peroxisome] <-> Suberic Acid [cytosol] | several | - | - | 20086080, 16829065, 19801636, 10446294
Activation of Suberic Acid for Formation of Suberyl Carnitine | ATP + CoA + Suberic Acid -> AMP + PPi + Suberyl Coenzyme A | cytosol | - | - | 16103133 Closed in the default model.
Production of Suberyl Carnitine | L-carnitine + Suberyl Coenzyme A <-> CoA + Suberyl Carnitine | peroxisome | - | CROT | 15060085, 18264800, 20560540
Formation of 3-Hydoxy-Suberyl Coa | H2O + O2 + Suberyl Coenzyme A -> H2O2 + 3-Hydoxy-Suberyl Coenzyme A | peroxisome | 1.3.3.6, 4.2.1.17 | (EHHADH and ACOX1) or (ECH1 and ACOX1) | -
Formation of 3-Hydoxy-Suberic Acid | H2O + 3-Hydoxy-Suberyl Coenzyme A -> CoA + H+ + 3-Hydoxy-Suberic Acid | peroxisome | - | - | -
Production of Sebacoyl Carnitine | L-carnitine + Sebacoyl Coenzyme A <-> CoA + Sebacoyl Carnitine | peroxisome | - | CROT | 15060085, 18264800, 20560540
Thioesterification of Sebacoylcoa for Release into Cytosol | H2O + Sebacoyl Coenzyme A -> CoA + H+ + Sebacicacid | peroxisome | - | ACOT8 | 15007068, 18538142, 16141203
Formation of 3-Hydroxy-Sebacoyl Coa | H2O + O2 + Sebacoyl Coenzyme A -> H2O2 + 3-Hydroxy-Sebacoyl Coenzyme A | peroxisome | 1.3.3.6, 4.2.1.17 | (EHHADH and ACOX1) or (ECH1 and ACOX1) | 8295400, 14708889, 1444166
Formation of 3-Hydroxy-Sebacic Acid | H2O + 3-Hydroxy-Sebacoyl Coenzyme A -> CoA + H+ + 3-Hydroxy-Sebacic Acid | peroxisome | - | - | 8295400, 14708889, 1444166
Production of Dodecanedioyl Carnitine | L-carnitine + Dodecanedioyl Coenzyme A <-> CoA + Dodecanedioyl Carnitine | peroxisome | - | CROT | 15060085, 18264800, 20560540
Fatty Acid Beta Oxidation (C17->C15), Mitochondrial | CoA + FAD + H2O + heptadecanoyl-CoA + NAD+ -> acetyl-CoA + FADH2 + H+ + NADH + pentadecanoyl-CoA | mitochondria | - | ACADVL and HADHA and HADHB | 18391478
Beta Oxidation of Long Chain Fatty Acid (Odd Chain) | 6 CoA + 6 FAD + 6 H2O + 6 NAD+ + pentadecanoyl-CoA -> 6 acetyl-CoA + 6 FADH2 + 6 H+ + 6 NADH + propanoyl-CoA | mitochondria | 1.3.99.3 | ACADM or ACADS | 2565344 Closed in the default model.
Fatty Acid Beta Oxidation (C15->C13), Mitochondrial | CoA + FAD + H2O + NAD+ + pentadecanoyl-CoA -> acetyl-CoA + FADH2 + H+ + NADH + Tridecanoyl Coenzyme A | mitochondria | - | ACADVL and HADHA and HADHB | 18391478
Fatty Acid Beta Oxidation (C13->C11), Mitochondrial | CoA + FAD + H2O + NAD+ + Tridecanoyl Coenzyme A -> acetyl-CoA + FADH2 + H+ + NADH + Undecanoyl Coenzyme A | mitochondria | - | ACADVL and HADHA and HADHB | 18391478
Fatty Acid Beta Oxidation (C11->C9), Mitochondrial | CoA + FAD + H2O + NAD+ + Undecanoyl Coenzyme A -> acetyl-CoA + FADH2 + H+ + NADH + Nonanoyl Coenzyme A | mitochondria | - | ACADM and ECHS1 and HADH and ACAA2 | 18391478
Fatty Acid Beta Oxidation (C9->C7), Mitochondrial | CoA + FAD + H2O + NAD+ + Nonanoyl Coenzyme A -> acetyl-CoA + FADH2 + H+ + NADH + Heptanoyl Coenzyme A | mitochondria | - | ACADM and ECHS1 and HADH and ACAA2 | 18391478
Fatty Acid Beta Oxidation (C7->C5), Mitochondrial | CoA + FAD + H2O + NAD+ + Heptanoyl Coenzyme A -> acetyl-CoA + FADH2 + H+ + NADH + Pentanoyl Coenzyme A | mitochondria | - | ACADM and ECHS1 and HADH and ACAA2 | 18391478
Fatty Acid Beta Oxidation (C5->C3), Mitochondrial | CoA + FAD + H2O + NAD+ + Pentanoyl Coenzyme A -> acetyl-CoA + FADH2 + H+ + NADH + propanoyl-CoA | mitochondria | - | ACADS and ECHS1 and HADH and ACAA2 | 10200137
Fatty Acid Beta Oxidation (C18:2->C16:2), Mitochondrial | CoA + FAD + H2O + linoleoyl-CoA + NAD+ -> acetyl-CoA + FADH2 + H+ + NADH + 7,10-Hexadecadienoyl Coenzyme A | mitochondria | - | ACADVL and HADHA and HADHB | -
Fatty Acid Beta Oxidation (C16:2->C14:2), Mitochondrial | CoA + FAD + H2O + NAD+ + 7,10-Hexadecadienoyl Coenzyme A -> acetyl-CoA + FADH2 + H+ + NADH + 5,8-Tetradecadienoyl Coenzyme A | mitochondria | - | ACADVL and HADHA and HADHB | 20195903, 20490924, 17143551
Fatty Acid Beta Oxidation (C18:2->C18:2Oh), Mitochondrial | FAD + H2O + linoleoyl-CoA -> FADH2 + 3-Hydroxyoctadecadienoyl Coenzyme A | mitochondria | - | ACADVL and HADHA | 9510849
Transport of 3-Hydroxyoctadecadienoyl Coenzyme A from Mitochondria into Cytosol | 3-Hydroxyoctadecadienoyl Coenzyme A [mitochondria] <-> 3-Hydroxyoctadecadienoyl Coenzyme A [cytosol] | several | - | DBI | 20511713, 11859412, 16908521, 8001684
Fatty Acid Beta Oxidation (C22:5->C22:6), Mitochondrial | (4Z,7Z,10Z,13Z,16Z)-docosapentaenoyl-CoA + FAD -> FADH2 + 2,4,7,10,13,16-Docosahexenoyl Coenzyme A | mitochondria | - | ACADVL | 17374501
Fatty Acid Beta Oxidation (C22:6->C22:5), Mitochondrial | H+ + NADPH + 2,4,7,10,13,16-Docosahexenoyl Coenzyme A -> NADP+ + 3,7,10,13,16-Docosapentenoyl Coenzyme A | mitochondria | - | DECR1 | 7818482
Isomerization (C22:5), Mitochondrial | 3,7,10,13,16-Docosapentenoyl Coenzyme A -> 2,7,10,13,16-Docosapentenoyl Coenzyme A | mitochondria | - | ECI1 | 15351645
Fatty Acid Beta Oxidation (C22:5->C20:4), Mitochondrial | CoA + H2O + NAD+ + 2,7,10,13,16-Docosapentenoyl Coenzyme A -> acetyl-CoA + H+ + NADH + 5,8,11,14-Eicosatetraenoyl Coenzyme A | mitochondria | - | HADHA and HADHB | 20195903, 20490924, 17143551
Fatty Acid Beta Oxidation (C20:4->C18:4), Mitochondrial | CoA + FAD + H2O + NAD+ + 5,8,11,14-Eicosatetraenoyl Coenzyme A -> acetyl-CoA + FADH2 + H+ + NADH + 3,6,9,12-Octadecatetraenoyl Coenzyme A | mitochondria | - | ACADVL and HADHA and HADHB | 20195903, 20490924, 17143551
Isomerization of (C18:4), Mitochondrial | 3,6,9,12-Octadecatetraenoyl Coenzyme A -> 2,6,9,12-Octadecatetraenoyl Coenzyme A | mitochondria | - | ECI1 | 15351645
Fatty Acid Beta Oxidation (C18:4->C16:3), Mitochondrial | CoA + H2O + NAD+ + 2,6,9,12-Octadecatetraenoyl Coenzyme A -> acetyl-CoA + H+ + NADH + 4,7,10-Hexadecatrienoyl Coenzyme A | mitochondria | - | HADHA and HADHB | 20195903, 20490924, 17143551
Fatty Acid Beta Oxidation (C22:6->C22:7), Mitochondrial | (4Z,7Z,10Z,13Z,16Z,19Z)-docosahexaenoyl-CoA + FAD -> FADH2 + 2,4,7,10,13,16,19-Docosaheptenoyl Coenzyme A | mitochondria | - | ACADVL | 17374501
Fatty Acid Beta Oxidation (C22:7->C22:6), Mitochondrial | H+ + NADPH + 2,4,7,10,13,16,19-Docosaheptenoyl Coenzyme A -> NADP+ + 3,7,10,13,16,19-Docosahexenoyl Coenzyme A | mitochondria | - | DECR1 | 7818482
Isomerization (C22:6), Mitochondrial | 3,7,10,13,16,19-Docosahexenoyl Coenzyme A -> 2,7,10,13,16,19-Docosahexenoyl Coenzyme A | mitochondria | - | ECI1 | 15351645
Fatty Acid Beta Oxidation (C22:6->C20:5), Mitochondrial | CoA + H2O + NAD+ + 2,7,10,13,16,19-Docosahexenoyl Coenzyme A -> acetyl-CoA + H+ + NADH + 5,8,11,14,17-Eicosapentenoyl Coenzyme A | mitochondria | - | ACADVL and HADHA and HADHB | 20195903, 20490924, 17143551
Fatty Acid Beta Oxidation (C20:5->C18:5), Mitochondrial | CoA + FAD + H2O + NAD+ + 5,8,11,14,17-Eicosapentenoyl Coenzyme A -> acetyl-CoA + FADH2 + H+ + NADH + 3,6,9,12,15-Octadecapentenoyl Coenzyme A | mitochondria | - | ACADVL and HADHA and HADHB | 20195903, 20490924, 17143551
Isomerization (C18:5), Mitochondrial | 3,6,9,12,15-Octadecapentenoyl Coenzyme A -> 2,6,9,12,15-Octadecapentenoyl Coenzyme A | mitochondria | - | ECI1 | 15351645
Fatty Acid Beta Oxidation (C18:5->C16:4), Mitochondrial | CoA + H2O + NAD+ + 2,6,9,12,15-Octadecapentenoyl Coenzyme A -> acetyl-CoA + H+ + NADH + 4,7,10,13-Hexadecatetraenoyl Coenzyme A | mitochondria | - | ACADVL and HADHA and HADHB | 20195903, 20490924, 17143551
Hydrolysis of 5, 8, 11, 14, 17-Eicosapentenoylcoa to 5, 8, 11, 14, 17-Eicosapentenoic Acid | H2O + 5,8,11,14,17-Eicosapentenoyl Coenzyme A -> CoA + H+ + 5,8,11,14,17-Eicosapentenoic Acid | mitochondria | 3.1.2.2 | ACOT7 or ACOT8 or ACOT13 or ACOT2 | 11755680
Fatty Acid Beta Oxidation (C24:1->C22:1), Peroxisomal | (15Z)-tetracosenoyl-CoA + CoA + H2O + NAD+ + O2 -> acetyl-CoA + H+ + H2O2 + NADH + 13-Docosenoyl Coenzyme A | peroxisome | - | ACAA1 and EHHADH and HSD17B4 and ACOX1 | 20626744
Fatty Acid Beta Oxidation (C22:1->C20:1), Peroxisomal | CoA + H2O + NAD+ + O2 + 13-Docosenoyl Coenzyme A -> acetyl-CoA + H+ + H2O2 + NADH + 11-Eicosenoyl Coenzyme A | peroxisome | - | ACAA1 and EHHADH and HSD17B4 and ACOX1 | 20626744
Fatty Acid Beta Xoidation (C20:1->C18:1), Peroxisomal | CoA + H2O + NAD+ + O2 + 11-Eicosenoyl Coenzyme A -> acetyl-CoA + H+ + H2O2 + NADH + 9-Octadecenoyl Coenzyme A | peroxisome | - | ACAA1 and EHHADH and HSD17B4 and ACOX1 | 20626744, 3821403
Fatty Acid Beta Xoidation (C18:1->C16:1), Peroxisomal | CoA + H2O + NAD+ + O2 + 9-Octadecenoyl Coenzyme A -> acetyl-CoA + H+ + H2O2 + NADH + 7-Hexadecenoyl Coenzyme A | peroxisome | - | ACAA1 and EHHADH and HSD17B4 and ACOX1 | 10709653, 11296696, 11330072, 16766224, 3821403
Fatty Acid Beta Xoidation (C16:1->C14:1), Peroxisomal | CoA + H2O + NAD+ + O2 + 7-Hexadecenoyl Coenzyme A -> acetyl-CoA + H+ + H2O2 + NADH + 5-Tetradecenoyl Coenzyme A | peroxisome | - | ACAA1 and EHHADH and HSD17B4 and ACOX1 | 10709653, 11296696, 11330072, 16766224
Fatty Acid Beta Xoidation (C14:1->C12:1), Peroxisomal | CoA + H2O + NAD+ + O2 + 5-Tetradecenoyl Coenzyme A -> (3Z)-dodecenoyl-CoA + acetyl-CoA + H+ + H2O2 + NADH | peroxisome | - | ACAA1 and EHHADH and HSD17B4 and ACOX1 | 10709653, 11296696, 11330072, 16766224
Fatty Acid Beta Oxidation (C5->C5Oh), Mitochondrial | 3-methylcrotonyl-CoA + H2O -> 3-Hydroxyisovaleryl Coenzyme A | mitochondria | - | - | 8582058
Transport of 3-Hydroxyisovalerylcoa from Mitochondria into the Cytosol | 3-Hydroxyisovaleryl Coenzyme A [mitochondria] <-> 3-Hydroxyisovaleryl Coenzyme A [cytosol] | several | - | DBI | 20511713, 11859412, 16908521, 8001684
Fatty Acid Beta Oxidation Trans (C18:2->C16:2), Mitochondrial | (6Z,9Z)-octadecadienoyl-CoA + CoA + FAD + H2O + NAD+ -> acetyl-CoA + FADH2 + H+ + NADH + Trans7,10-Hexadecadienoyl Coenzyme A | mitochondria | - | ACADVL and HADHA and HADHB | 20195903, 20490924, 17143551
Fatty Acid Beta Oxidation (C16:2->C16:2Oh), Mitochondrial | FAD + H2O + Trans7,10-Hexadecadienoyl Coenzyme A -> FADH2 + 3-Hydroxy Trans7,10-Hexadecadienoyl Coenzyme A | mitochondria | - | ACADVL and HADHA | 21281499
Transport of 3-Hydroxy Trans7, 10-Hexadecadienoylcoa from Mitochondria into Cytosol | 3-Hydroxy Trans7,10-Hexadecadienoyl Coenzyme A [mitochondria] <-> 3-Hydroxy Trans7,10-Hexadecadienoyl Coenzyme A [cytosol] | several | - | DBI | 20511713, 11859412, 16908521, 8001684
Fatty Acid Beta Oxidation Trans (C16:2->C14:2), Mitochondrial | CoA + FAD + H2O + NAD+ + Trans7,10-Hexadecadienoyl Coenzyme A -> acetyl-CoA + FADH2 + H+ + NADH + Trans5,8Tetradecadienoyl Coenzyme A | mitochondria | - | ACADVL and HADHA and HADHB | 20195903, 20490924, 17143551
Fatty Acid Beta Oxidation (C14:2->C14:2Oh), Mitochondrial | FAD + H2O + Trans5,8Tetradecadienoyl Coenzyme A -> FADH2 + 3-Hydroxy Trans5,8Tetradecadienoyl Coenzyme A | mitochondria | - | ACADVL and HADHA | 21281499
Transport of 3-Hydroxytetradeca Dienoyl Coenzyme A from Mitochondria into Cytosol | 3-Hydroxy Trans5,8Tetradecadienoyl Coenzyme A [mitochondria] <-> 3-Hydroxy Trans5,8Tetradecadienoyl Coenzyme A [cytosol] | several | - | DBI | 20511713, 11859412, 16908521, 8001684
Fatty Acid Beta Oxidation Trans (C14:2->C12:2), Mitochondrial | CoA + FAD + H2O + NAD+ + Trans5,8Tetradecadienoyl Coenzyme A -> acetyl-CoA + FADH2 + H+ + NADH + Trans3,6Dodecadienoyl Coenzyme A | mitochondria | - | ACADVL and HADHA and HADHB | 20195903, 20490924, 17143551
Isomerization Trans (C12:2), Mitochondrial | Trans3,6Dodecadienoyl Coenzyme A -> Trans2,6Dodecadienoyl Coenzyme A | mitochondria | - | ECI1 | 15351645
Fatty Acid Beta Oxidation Trans (C12:2->C10:1), Mitochondrial | CoA + H2O + NAD+ + Trans2,6Dodecadienoyl Coenzyme A -> acetyl-CoA + H+ + NADH + Trans4Decenoyl Coenzyme A | mitochondria | - | ECHS1 and HADH and ACAA2 | 20195903, 20490924, 17143551
Fatty Acid Beta Oxidation Trans (C10:1->C10:2), Mitochondrial | FAD + Trans4Decenoyl Coenzyme A -> FADH2 + Cis2Trans4Decadienoyl Coenzyme A | mitochondria | - | ACADM | 15337167
Fatty Acid Beta Oxidation Trans (C10:2->C10:1), Mitochondrial | H+ + NADPH + Cis2Trans4Decadienoyl Coenzyme A -> NADP+ + trans-3-decenoyl-CoA | mitochondria | - | DECR1 | 7818482
Hydrolysis of Trans7, 10-Hexadecadienoylcoa to 7Z, 10Z-Hexadecadienoic Acid | H2O + Trans7,10-Hexadecadienoyl Coenzyme A -> CoA + H+ + 7Z,10Z-Hexadecadienoic Acid | mitochondria | 3.1.2.2 | ACOT7 or ACOT8 or ACOT13 or ACOT2 | 11755680
Transport of Glutaryl Coenzyme A from Mitochondria into Cytosol | glutaryl-CoA [mitochondria] <-> glutaryl-CoA [cytosol] | several | - | DBI | 20511713, 11859412, 16908521, 8001684
Transport of Isovaleryl Coenzyme A from Mitochondria into Cytosol | isovaleryl-CoA [mitochondria] -> isovaleryl-CoA [cytosol] | several | - | DBI | 20511713, 11859412, 16908521, 8001684
Uptake of Vaccenic Acid | ATP [cytosol] + cis-vaccenic acid [extracellular] + CoA [cytosol] -> AMP [cytosol] + PPi [cytosol] + 11-Octadecenoyl Coenzyme A [cytosol] | several | - | SLC27A5 or SLC27A6 or SLC27A1 or SLC27A2 or SLC27A3 or SLC27A4 | 16868315, 17901542, 16357361, 17495600 Closed in the default model.
Transport of 3-Hydroxy-Octadecenoyl Carnitine into Extra Cellular Space | 3-Hydroxy-Octadecenoyl Carnitine [cytosol] -> 3-Hydroxy-Octadecenoyl Carnitine [extracellular] | several | - | - | 19720082 Closed in the default model.
Activation of Succinate | ATP + CoA + succinate -> AMP + PPi + succinyl-CoA | cytosol | - | - | 16103133 Closed in the default model.
Transport of Myristoyl Carnitine into Extra Cellular Space | tetradecenoylcarnitine(5) [cytosol] -> tetradecenoylcarnitine(5) [extracellular] | several | - | - | 19720082 Closed in the default model.
Transport of Tetradecenoyl Carnitine into Extra Cellular Space | Tetradecenoyl Carnitine [cytosol] -> Tetradecenoyl Carnitine [extracellular] | several | - | - | 19720082 Closed in the default model.
Acylcoa Hydrolase, Cis, Cis-11, 14-Eicosadienoyl Coenzyme A | (11Z,14Z)-eicosadienoyl-CoA + H2O -> CoA + H+ + Cis,Cis-11,14-Eicosadienoic Acid | cytosol | 3.1.2.2 | - | -
Acylcoa Hydrolase, Cytosolic | H2O + hexanoyl-CoA -> CoA + H+ + Hexanoate (N-C6:0) | cytosol | 3.1.2.2 | - | - Closed in the default model.
Hydrolysis of Tetradecadienoyl Coenzyme A to Cis-5, 8-Tetradecadienoic Acid | H2O + Tetradecadienoyl Coenzyme A -> CoA + H+ + Cia-5,8, Tetradecadienoic Acid | cytosol | 3.1.2.2 | - | - Closed in the default model.
Hydrolysis of Fatty Acyl Coenzyme A (14:1) | H2O + Tetradecenoyl Coenzyme A (N-C14:1) -> (9E)-tetradecenoic acid + CoA + H+ | cytosol | - | ACOT1 | - Closed in the default model.
Formation of Hexanoic Acid | H2O + hexanoyl-CoA -> CoA + H+ + hexanoic acid | cytosol | - | - | 8371066 Closed in the default model.
Formation of 5-Hydroxy-Hexanoate | H+ + hexanoic acid + NADPH + O2 -> H2O + NADP+ + 5-Hydroxyhexanoic Acid | cytosol | - | - | 8371066 Closed in the default model.
Formation of 7-Hydroxy-Octanoate | H+ + NADPH + O2 + octanoic acid -> H2O + NADP+ + 7-Hydroxy-Octanoate | cytosol | - | - | 8799296, 2094705 Closed in the default model.
Formation of Ethylmalonyl Coa | butyryl-CoA + CO2 -> H+ + Ethylmalonyl Coenzyme A | cytosol | - | - | 500826, 8283379, 22133302, 8725270 Closed in the default model.
Formation of Ethylmalonic Acid | H2O + Ethylmalonyl Coenzyme A -> CoA + H+ + Ethylmalonic Acid | cytosol | - | - | 500826, 8283379, 22133302, 8725270 Closed in the default model.
Formation of Methyl-Succinyl Coa | Ethylmalonyl Coenzyme A -> Methyl-Succinyl Coenzyme A | cytosol | 1.1.1.27 | - | 8799296, 2094705 Closed in the default model.
Formation of Methyl-Succinate | H2O + Methyl-Succinyl Coenzyme A -> CoA + H+ + Methyl-Succinate | cytosol | - | - | 8799296, 2094705 Closed in the default model.
Dehydrogenation of Heptadecanoyl Coa | FAD + heptadecanoyl-CoA -> FADH2 + Trans-Delta-2-Heptadecanoyl Coenzyme A | mitochondria | 1.3.8.8 | ACADL | -
Hydrolysis of Heptadecenoyl Coa | H2O + Trans-Delta-2-Heptadecanoyl Coenzyme A -> CoA + H+ + Trans-Delta-2-Heptadecanoic Acid | mitochondria | 3.1.2.2 | ACOT7 or ACOT8 or ACOT13 or ACOT2 | 11755680
Hydrolysis of Trans, Cis, Cis-2, 11, 14-Eicosatrienoyl Coenzyme A to Trans, Cis, Cis-2, 11, 14-Eicosatrienoic Acid | H2O + trans,cis,cis-2,11,14-eicosatrienoyl-CoA -> CoA + H+ + Trans,Cis,Cis-2,11,14-Eicosatrienoic Acid | cytosol | 3.1.2.2 | ACOT7 or ACOT13 or ACOT11 or ACOT1 | 11755680 Closed in the default model.
Electron Transfer Flavoprotein | FADH2 + Electron Transfer Flavoprotein Oxidized -> FAD + Electron Transfer Flavoprotein Reduced | mitochondria | - | ETFB and ETFA | 3170610, 7601336
Electron Transfer Flavoprotein-Ubiquinone Oxidoreductase | ubiquinone + Electron Transfer Flavoprotein Reduced -> ubiquinol + Electron Transfer Flavoprotein Oxidized | mitochondria | 1.5.5.1 | ETFDH | 10444348, 12049629
Peroxisomal Acyl Coenzyme A Thioesterase | H2O + phytanoyl-CoA -> CoA + H+ + Phytanate | peroxisome | - | ACOT2 | 10944470
Fatty Acid Activation (C16Br), Peroxisomal | ATP + CoA + Phytanate -> AMP + phytanoyl-CoA + PPi | peroxisome | - | SLC27A2 | 11591435
Boundary reactions, extracellular, both ways: Cis,Cis-11,14-Eicosadienoic Acid.

Subsystem: Fatty acid oxidation